One subsystem of LPL_RA6 (Devlin-Moyer/macaw), a genome-scale metabolic model of Lactiplantibacillus plantarum WCFS1: 17 reactions and 18 genes.

1. L-arogenate:NAD+ oxidoreductase, EC 1.3.1.43, 1.3.1.79
   NAD+ + L-Arogenate <-> NADH + CO2 + H+ + L-Tyrosine  (system)
   Genes: lp_2034

2. N-(5-Phospho-D-ribosyl)anthranilate:pyrophosphate phosphoribosyl-transferase, EC 2.4.2.18
   Diphosphate + N-(5-Phospho-D-ribosyl)anthranilate <-> Anthranilate + 5-Phospho-alpha-D-ribose 1-diphosphate  (system)
   Genes: lp_1654 or lp_1653

3. chorismate pyruvate-lyase (amino-accepting; anthranilate-forming), EC 4.1.3.27
   Ammonia + Chorismate <-> H2O + Pyruvate + Anthranilate  (system)
   Genes: lp_1654 or lp_1652 or lp_1653

4. Chorismate pyruvate-lyase (amino-accepting), EC 4.1.3.27
   L-Glutamine + Chorismate <-> Pyruvate + L-Glutamate + Anthranilate  (system)
   Genes: lp_1654 or lp_1652 or lp_1653

5. Phosphoenolpyruvate:D-erythrose-4-phosphate C-(1-carboxyvinyl)transferase (phosphate hydrolysing, 2-carboxy-2-oxoethyl-forming), EC 2.5.1.54
   H2O + Phosphoenolpyruvate + D-Erythrose 4-phosphate <-> Orthophosphate + 2-Dehydro-3-deoxy-D-arabino-heptonate 7-phosphate  (system)
   Genes: lp_1085

6. 2-Dehydro-3-deoxy-D-arabino-heptonate 7-phosphate phosphate-lyase (cyclyzing), EC 4.2.3.4
   2-Dehydro-3-deoxy-D-arabino-heptonate 7-phosphate <-> Orthophosphate + 3-Dehydroquinate  (system)
   Genes: lp_2033 or lp_1086

7. 3-Dehydroquinate hydro-lyase, EC 4.2.1.10
   3-Dehydroquinate <-> H2O + 3-Dehydroshikimate  (system)
   Genes: lp_3493

8. Shikimate:NADP+ 3-oxidoreductase, EC 1.1.1.25, 1.1.1.282
   NADP+ + Shikimate <-> NADPH + H+ + 3-Dehydroshikimate  (system)
   Genes: lp_1084 or lp_3498 or lp_3499 or lp_3494

9. ATP:shikimate 3-phosphotransferase, EC 2.7.1.71
   ATP + Shikimate <-> ADP + Shikimate 3-phosphate  (system)
   Genes: lp_2033 or lp_1086

10. Phosphoenolpyruvate:3-phosphoshikimate 5-O-(1-carboxyvinyl)-transferase, EC 2.5.1.19
   Phosphoenolpyruvate + Shikimate 3-phosphate <-> Orthophosphate + 5-O-(1-Carboxyvinyl)-3-phosphoshikimate  (system)
   Genes: lp_2035

11. 5-O-(1-Carboxyvinyl)-3-phosphoshikimate phosphate-lyase (chorismate-forming), EC 4.2.3.5
   5-O-(1-Carboxyvinyl)-3-phosphoshikimate <-> Orthophosphate + Chorismate  (system)
   Genes: lp_2037

12. Chorismate pyruvatemutase, EC 5.4.99.5
   Chorismate <-> Prephenate  (system)
   Genes: lp_1085

13. Prephenate:NAD+ oxidoreductase(decarboxylating), EC 1.3.1.12
   NAD+ + Prephenate <-> NADH + CO2 + H+ + 3-(4-Hydroxyphenyl)pyruvate  (system)
   Genes: lp_2034

14. N-(5-Phospho-beta-D-ribosyl)anthranilate ketol-isomerase, EC 5.3.1.24
   N-(5-Phospho-D-ribosyl)anthranilate <-> 1-(2-Carboxyphenylamino)-1-deoxy-D-ribulose 5-phosphate  (system)
   Genes: lp_1655 or lp_1656

15. 1-(2-Carboxyphenylamino)-1-deoxy-D-ribulose-5-phosphate carboxy-lyase(cyclizing), EC 4.1.1.48
   1-(2-Carboxyphenylamino)-1-deoxy-D-ribulose 5-phosphate <-> H2O + CO2 + Indoleglycerol phosphate  (system)
   Genes: lp_1655 or lp_1656

16. (1S,2R)-1-C-(indol-3-yl)glycerol 3-phosphate D-glyceraldehyde-3-phosphate-lyase, EC 4.1.2.8, 4.2.1.20
   Indoleglycerol phosphate <-> D-Glyceraldehyde 3-phosphate + Indole  (system)
   Genes: lp_1658 or lp_1657

17. L-serine hydro-lyase (adding indole; L-tryptophan-forming), EC 4.2.1.20, 4.2.1.122
   L-Serine + Indole <-> H2O + L-Tryptophan  (system)
   Genes: lp_1658 or lp_1657

Genes: lp_1658, lp_1657, lp_2034, lp_1654, lp_1652, lp_1653, lp_2037, lp_1085, lp_2033, lp_1086, lp_1084, lp_3498, lp_3499, lp_3494, lp_3493, lp_2035, lp_1655, lp_1656

Subsystem: Phenylalanine, tyrosine and tryptophan biosynthesis